One subsystem of AGORA2 Escherichia coli ED1a, a genome-scale metabolic model of Escherichia coli ED1a, version 2.01: 15 reactions and 22 genes.

1. S-Alkyl-L-cysteine S-oxide alkyl-sulfenate-lyase
   S-Alkyl-L-cysteine S-oxide <=> 2-aminoacrylic acid + Alkyl sulfenate  (cytosol)
   Genes: ECED1_RS18465 or WP_001314161.1

2. Adenosine phosphosulfate reductase (Menaquinol), EC 1.8.4.8
   Menaquinol 8 + Phosphoadenosine phosphosulfate => 2 H+ + Menaquinone 8 + adenosine 3,5-bismonophosphate(4-) + Sulfite  (cytosol)
   Genes: 585397.9.3216_12.peg

3. 3-Phosphoadenylylsulfate:triglucosyl-1-O-alkyl-2-O-acylglycerol 6-sulfotransferase
   alpha-D-Glucosyl-1,6-alpha-D-glucosyl-1,6-alpha-D-glucosyl-1,3-1-O- alkyl-2-O-acylglycerol + Phosphoadenosine phosphosulfate <=> 6-Sulfo-alpha-D-glucosyl-1,6-alpha-D-glucosyl-1,6-alpha-D-glucosyl- 1,3-1-O-alkyl-2-O-acylglycerol + H+ + adenosine 3,5-bismonophosphate(4-)  (cytosol)
   Genes: WP_000459865.1

4. sulfite reductase (NADPH2), EC 1.8.1.2
   5 H+ + 3 NADPH + Sulfite => 3 H2O + Hydrogen sulfide + 3 NADP+  (cytosol)
   Genes: 585397.9.3217_14.peg or 585397.9.3218_15.peg

5. Thiosulfate thiol sulfurtransferase
   2 Reduced glutathione + thiosulfate(2-) <=> Oxidized glutathione + Hydrogen sulfide + Sulfite  (cytosol)
   Genes: WP_000144575.1

6. Thiosulfate Sulfurtransferase, EC 2.8.1.1
   hydrogen cyanide + thiosulfate(2-) <=> H+ + Sulfite + thiocyanate  (cytosol)
   Genes: ECED1_RS20580

7. thiol-containing-reductant:hydroperoxide oxidoreductase
   2 Aryl thiol + Hydroperoxide <=> H2O + alcohol + Oxidized thiol-containing reductant (R-S-S-R)  (cytosol)
   Genes: WP_001068682.1

8. 2-mercaptoethanesulfonate,acetoacetate:NADP+ oxidoreductase
   Acetoacetate + Coenzyme M + NADP+ <=> CO2 + NADPH + 2-(2-Oxopropylthio)ethanesulfonate  (cytosol)
   Genes: WP_000537432.1

9. S-Methyl-3-phospho-1-thio-D-glycerate phosphohydrolase
   H2O + S-Methyl-3-phospho-1-thio-D-glycerate <=> H+ + S-Methyl-1-thio-D-glycerate + phosphate  (cytosol)
   Genes: ECED1_RS20380 or WP_001031710.1

10. Sulfoacetaldehyde acetyltransferase, EC 2.3.3.15
   phosphate + Sulfoacetaldehyde => Acetyl phosphate + H+ + Sulfite  (cytosol)
   Genes: ECED1_RS01820 or WP_001285909.1

11. Sulfate adenyltransferase, EC 2.7.7.4
   ATP + GTP + H2O + sulfate => 5-adenylyl sulfate(2-) + GDP + phosphate + Diphosphate  (cytosol)
   Genes: (ECED1_RS16235 or WP_000372392.1) and ECED1_RS16230

12. Taurine dioxygenase, EC 1.14.11.17
   2-Oxoglutarate + O2 + Taurine => Aminoacetaldehyde + CO2 + H+ + Sulfite + Succinate  (cytosol)
   Genes: ECED1_RS01960

13. FMN-dependent monooxygenase taurine
   Reduced FMN + O2 + Taurine => Aminoacetaldehyde + FMN + H2O + H+ + Sulfite  (cytosol)
   Genes: WP_000055985.1 or ECED1_RS04865

14. AMP,sulfite:thioredoxin-disulfide oxidoreductase(adenosine-5-phosphosulfate-forming), EC 1.8.4.10
   H2O + Phosphoadenosine phosphosulfate + Reduced thioredoxin => AMP + 2 H+ + phosphate + Sulfite + Oxidized thioredoxin  (cytosol)
   Genes: ECED1_RS16250 and unknown gene

15. Thioredoxin reductase (EC 1.8.1.9)
   H+ + NADPH + Oxidized thioredoxin <=> NADP+ + Reduced thioredoxin  (cytosol)
   Genes: ECED1_RS04350

Subsystem: Sulfur metabolism